A KEGG organism pathway
Organism: Halorussus salilacus (Prokaryotes > Archaea > Methanobacteriota > Halorussus)
Genes are placed on KEGG's reference pathway by orthology. The organism may not use every step.

Reactions:
  3'-Phosphoadenylyl sulfate => Sulfite. Thioredoxin + 3'-Phosphoadenylyl sulfate <=> Thioredoxin disulfide + Sulfite + Adenosine 3',5'-bisphosphate (R02021, EC 1.8.4.8). Catalysed by phosphoadenosine phosphosulfate reductase: NGM10_04500.
  Thiosulfate => Sulfate. Thiosulfate + 5 H2O + 8 Ferricytochrome c <=> 2 Sulfate + 8 Ferrocytochrome c + 10 H+ (R10151). Catalysed by S-sulfosulfanyl-L-cysteine sulfohydrolase: NGM10_17390.
  Hydrogen sulfide => L-Cysteine. O-Acetyl-L-serine + Hydrogen sulfide <=> L-Cysteine + Acetate (R00897, EC 2.5.1.47). Catalysed by cysteine synthase: NGM10_14740.

Name of this pathway: Sulfur cycle - Halorussus salilacus
KEGG pathway hayc01320
Class: Pathway map

Sulfur is one of the six most common chemical elements CHNOPS that constitute living organisms. This map shows a biogeochemical cycle of sulfur compounds and how different microorganisms are responsible for chemical transformations under different environments including atmospheric, hydrospheric and lithospheric environments. Details of chemical reactions and responsible enzymes are shown in map00920 for Sulfur metabolism. Here chemical transformations are represented by KEGG modules, including sulfur reduction from elemental sulfur to hydrogen sulfide by sulfur-reducing bacteria and archaea, sulfide oxidation from hydrogen sulfide to elemental sulfur by sulfur-oxidizing phototrophs, sulfur oxidataion from thiosulfate to sulfate by sulfur-oxidizing chemotrophs, dissimilatory sulfate reduction by sulfate-reducing bacteria and archaea, and assimilatory sulfate reduction by both prokaryotes and eukaryotes excluding animals.
